One subsystem of CBE_2026 (Harry-Pollitt/cbe_draft_gem), a genome-scale metabolic model of an organism or community that the file does not name: 4 reactions and 4 genes.
The model file names no subsystems; reactions are grouped by the subsystem or pathway that their identifiers have in BiGG, VMH, KEGG or MetaCyc, so a group may be only a fragment of its pathway.

reaction | equation | compartment | EC | gene rule | PMID
AMP deaminase | AMP + H2O -> IMP + Ammonia | cytosol | 3.5.4.17, 3.5.4.6 | LKBDOH_00330 | -
Deoxyadenosine kinase | ATP + Deoxyadenosine -> ADP + DAMP + H+ | cytosol | 2.7.1.145, 2.7.1.20, 2.7.1.113, 2.7.1.74, 2.7.1.76 | LKBDOH_04512 | -
Deoxyguanosine kinase | ATP + Deoxyguanosine -> ADP + DGMP + H+ | cytosol | 2.7.1.74, 2.7.1.145, 2.7.1.113, 2.7.1.20 | LKBDOH_04511 | -
Nucleoside diphosphate kinase  ATPIDP | ATP + IDP <-> ADP + ITP | cytosol | 2.7.4.6 | LKBDOH_00715 | -

Genes: LKBDOH_00330, LKBDOH_04512, LKBDOH_04511, LKBDOH_00715

Subsystem: Purine metabolism